Drug metabolism - other enzymes in Segatella oris
Subsystem of 28135.5 (emmamglass/ProbioticsAndWomensHealth), a genome-scale metabolic model of Segatella oris. It holds 9 reactions and 10 genes.
The model file names no subsystems; reactions are grouped by the subsystem or pathway that their identifiers have in BiGG, VMH, KEGG or MetaCyc, so a group may be only a fragment of its pathway.
Identifiers like poc:NCTC13071_01362 are KEGG genes, often of other species, which seem to stand in for this genome's matching genes.

1. 5-fluorouridine:phosphate alpha-D-ribosyltransferase, EC 2.4.2.3
   5-FU + Ribose 1-phosphate → 5-Fluorouridine + Phosphate  (cytosol)
   Genes: poc:NCTC13071_01362

2. ATP:5-fluorouridine 5'-phosphotransferase, EC 2.7.1.48
   5-Fluorouridine + ATP ⇌ 5-Fluorouridine monophosphate + ADP + H+  (cytosol)
   Genes: poc:NCTC13071_00285 or poc:NCTC13071_00590

3. ATP:5-fluorodeoxyuridine 5'-phosphotransferase, EC 2.7.1.21
   Floxuridine + ATP ⇌ 5-Fluorodeoxyuridine monophosphate + ADP + H+  (cytosol)
   Genes: poc:NCTC13071_02265

4. 6-Methylthiopurine 5'-Monophosphate Ribonucleotide:Diphosphate Phospho-D-Ribosyltransferase, EC 2.4.2.8
   6-Methylmercaptopurine + PRPP ⇌ 6-Methylthioinosine-5'-monophosphate + PPi + H+  (cytosol)
   Genes: poc:NCTC13071_02333

5. 6-Thioinosine 5'-Monophosphate:Diphosphate Phospho-D-Ribosyltransferase, EC 2.4.2.8
   Mercaptopurine + PRPP ⇌ 6-Thioinosine 5'-monophosphate + PPi + H+  (cytosol)
   Genes: poc:NCTC13071_02333

6. 6-thioinosine 5'-monophosphate:NAD+ oxidoreductase, EC 1.1.1.205
   H2O + NAD + 6-Thioinosine 5'-monophosphate ⇌ 6-Thioxanthine 5'-monophosphate + NADH + H+  (cytosol)
   Genes: poc:NCTC13071_00691 or sfc:Spiaf_1610

7. 6-Thioxanthine 5'-Monophosphate:L-Glutamine Amido-Ligase (Amp-Forming), EC 6.3.5.2
   6-Thioxanthine 5'-monophosphate + H2O + ATP + L-Glutamine ⇌ 6-Thioguanosine monophosphate + PPi + AMP + L-Glutamate + 3 H+  (cytosol)
   Genes: poc:NCTC13071_01941

8. 6-Thioguanosine Monophosphate:Diphosphate Phospho-D-Ribosyltransferase, EC 2.4.2.8
   Thioguanine + PRPP ⇌ 6-Thioguanosine monophosphate + PPi + H+  (cytosol)
   Genes: poc:NCTC13071_02333

9. 5'-deoxy-5-fluorocytidine aminohydrolase, EC 3.5.4.5
   5'-Deoxy-5-fluorocytidine + H2O + H+ ⇌ Doxifluridine + NH3  (cytosol)
   Genes: poc:NCTC13071_02202 or dau:Daud_2046

Genes: poc:NCTC13071_00285, poc:NCTC13071_00590, poc:NCTC13071_01362, poc:NCTC13071_02265, poc:NCTC13071_02333, poc:NCTC13071_01941, poc:NCTC13071_00691, sfc:Spiaf_1610, poc:NCTC13071_02202, dau:Daud_2046